One subsystem of ModelinRefCondition_udcpdp_c (bgoli/cbmpy-dev), a genome-scale metabolic model of an organism or community that the file does not name: 4 reactions.
The model file names no subsystems; reactions are grouped by the subsystem or pathway that their identifiers have in BiGG, VMH, KEGG or MetaCyc, so a group may be only a fragment of its pathway.

reaction | equation | compartment | EC | gene rule | PMID
cob(II)yrinic acid a,c-diamide reductase | Nicotinamide adenine dinucleotide - reduced + 2 Cob(II)yrinate a,c diamide -> H+ + Nicotinamide adenine dinucleotide + 2 Cob(I)yrinate a,c diamide | cytosol | - | - | -
phosphopantothenate-cysteine ligase | CTP + L-Cysteine + D-4'-Phosphopantothenate -> H+ + Phosphate + CDP + N-((R)-4-Phosphopantothenoyl)-L-cysteine | cytosol | 6.3.2.5 | - | -
adenosylcobinamide-phosphate synthase | ATP + Adenosyl cobyrinate hexaamide, Adenosylcobyric acid + D-1-Aminopropan-2-ol O-phosphate -> ADP + H+ + Adenosyl cobinamide phosphate + Phosphate | cytosol | 6.3.1.10 | - | -
adenosylcobinamide-phosphate synthase | ATP + Adenosyl cobyrinate hexaamide, Adenosylcobyric acid + 1-Aminopropan-2-ol -> ADP + H+ + Phosphate + Adenosyl cobinamide | cytosol | 6.3.1.10 | - | -

Subsystem: Vitamins and Cofactor Biosynthesis